One subsystem of AGORA 1.03 Aeromonas jandaei Riv2, a genome-scale metabolic model of Aeromonas jandaei Riv2: 13 reactions and 18 genes.

reaction | equation | compartment | EC | gene rule | PMID
3,4-Dihydroxy-2-butanone-4-phosphate synthase | D-ribulose 5-phosphate(2-) -> 3,4-dihydroxy-2-butanone 4-phosphate + Formate + proton | cytosol | 4.1.99.12 | (g.239699.CDS.964 or g.239699.CDS.1405) and (g.239699.CDS.713 or g.239699.CDS.964) | -
riboflavin synthase | 4-(1-D-Ribitylamino)-5-aminouracil + 3,4-dihydroxy-2-butanone 4-phosphate -> 6,7-Dimethyl-8-(1-D-ribityl)lumazine + 2 Water + hydrogenphosphate | cytosol | 2.5.1.78, 2.5.1.9 | g.239699.CDS.520 | -
riboflavin synthase | 2 6,7-Dimethyl-8-(1-D-ribityl)lumazine -> 4-(1-D-Ribitylamino)-5-aminouracil + Riboflavin | cytosol | 2.5.1.9 | g.239699.CDS.799 or g.239699.CDS.852 | -
flavin reductase (NAD) | proton + Nicotinamide adenine dinucleotide - reduced + Riboflavin -> Nicotinamide adenine dinucleotide + Reduced riboflavin | cytosol | 1.5.1.36, 1.5.1.41 | g.239699.CDS.272 | -
Riboflavin Kinase | ATP + Riboflavin -> ADP + FMN + proton | cytosol | 2.7.1.26 | g.239699.CDS.1209 and g.239699.CDS.1209 | -
FMN Adenylyltransferase | ATP + FMN + proton -> Flavin adenine dinucleotide oxidized + Diphosphate | cytosol | 2.7.7.2 | g.239699.CDS.1209 and g.239699.CDS.1209 | -
Ferroxidase | 4 Fe2+ + 4 proton + O2 -> 4 Fe3+ + 2 Water | cytosol | 1.16.3.1 | g.239699.CDS.3920 | -
GTP cyclohydrolase II | GTP + 3 Water -> 2,5-Diamino-6-hydroxy-4-(5-phosphoribosylamino)-pyrimidine + Formate + 2 proton + Diphosphate | cytosol | - | g.239699.CDS.964 or g.239699.CDS.713 | -
diaminohydroxyphosphoribosylaminopyrimidine deaminase | 2,5-Diamino-6-hydroxy-4-(5-phosphoribosylamino)-pyrimidine + Water + proton -> 5-Amino-6-(5-phosphoribosylamino)uracil + Ammonium | cytosol | - | (g.239699.CDS.202 and g.239699.CDS.202) or (g.239699.CDS.1769 or g.239699.CDS.590) | -
5-amino-6-(5-phosphoribosylamino)uracil reductase | 5-Amino-6-(5-phosphoribosylamino)uracil + proton + Nicotinamide adenine dinucleotide phosphate - reduced -> 5-Amino-6-(5-phosphoribitylamino)uracil + Nicotinamide adenine dinucleotide phosphate | cytosol | 1.1.1.193 | g.239699.CDS.202 or g.239699.CDS.202 | -
pyrimidine phosphatase | 5-Amino-6-(5-phosphoribitylamino)uracil + Water -> 4-(1-D-Ribitylamino)-5-aminouracil + hydrogenphosphate | cytosol | 3.1.3.-, 3.1.3.104 | unknown gene | -
GTP diphosphokinase | ATP + GTP -> AMP + Guanosine 3-diphosphate 5-triphosphate + proton | cytosol | 2.7.6.5 | g.239699.CDS.3810 or g.239699.CDS.3866 | -
5-Nucleotidase (dTMP) | Water + NMN -> hydrogenphosphate + N-Ribosylnicotinamide | cytosol | 3.1.3.35, 3.1.3.5, 3.1.3.89 | (g.239699.CDS.3064 or g.239699.CDS.3823 or g.239699.CDS.3773) or g.239699.CDS.2198 | -

Genes: g.239699.CDS.202, g.239699.CDS.964, g.239699.CDS.1405, g.239699.CDS.713, g.239699.CDS.1769, g.239699.CDS.590, g.239699.CDS.3920, g.239699.CDS.272, g.239699.CDS.1209, g.239699.CDS.3810, g.239699.CDS.3866, g.239699.CDS.3064, g.239699.CDS.3823, g.239699.CDS.3773, g.239699.CDS.2198, g.239699.CDS.520, g.239699.CDS.799, g.239699.CDS.852

Subsystem: Vitamin B2 metabolism